One subsystem of 1307427.5 (emmamglass/Bacterial_Pathogens_GENRE_Database), a genome-scale metabolic model of Fusobacterium vincentii ChDC F8: 8 reactions and 7 genes.
The model file names no subsystems; reactions are grouped by the subsystem or pathway that their identifiers have in BiGG, VMH, KEGG or MetaCyc, so a group may be only a fragment of its pathway.
The model names genes by KEGG entries, such as fnc:HMPREF0946_00275. These are probably homologs, not this organism's own genes.

reaction | equation | compartment | EC | gene rule | PMID
4,5-Dihydro-4-oxo-5-imidazolepropanoate hydro-lyase | 4-Imidazolone-5-propanoate ⇌ Urocanate + H2O | cytosol | 4.2.1.49 | fnc:HMPREF0946_00275 | -
5-Formiminotetrahydrofolate:L-glutamate N-formiminotransferase | 5-Formiminotetrahydrofolate + L-Glutamate ⇌ N-Formimino-L-glutamate + Tetrahydrofolate | cytosol | 2.1.2.5 | acf:AciM339_1462 or fnc:HMPREF0946_00225 | -
N-Formimino-L-glutamate formiminohydrolase | Formamide + L-Glutamate → N-Formimino-L-glutamate + H2O | cytosol | 3.5.3.8 | fnt:HMPREF0405_01116 | -
L-Histidine Ammonia-Lyase (Urocanate-Forming) | L-Histidine → Urocanate + NH3 | cytosol | 4.3.1.3 | fnc:HMPREF0946_00274 | -
Imidazole acetaldehyde:NAD+ oxidoreductase | Imidazole acetaldehyde + H2O + NAD ⇌ 4-Imidazoleacetate + NADH + 2 H+ | cytosol | 1.2.1.3 | fnt:HMPREF0405_01251 | -
4-imidazolone-5-propanoate amidohydrolase | H2O + 4-Imidazolone-5-propanoate → N-Formimino-L-glutamate | cytosol | 3.5.2.7 | fnc:HMPREF0946_00224 | -
1-(5-phospho-D-ribosyl)-AMP 1,6-hydrolase | Phosphoribosyl-AMP + H2O ⇌ phosphoribosylformiminoaicar-phosphate | cytosol | 3.5.4.19 | - | -
N-(5'-Phospho-D-Ribosylformimino)-5-Amino-1- (5''-Phospho-D-Ribosyl)-4-Imidazolecarboxamide Ketol-Isomerase | phosphoribosylformiminoaicar-phosphate ⇌ phosphoribulosylformimino-AICAR-phosphate | cytosol | 5.3.1.16 | - | -

Subsystem: Histidine metabolism